A KEGG organism pathway
Organism: Stenotrophomonas sp. 169 (Prokaryotes > Bacteria > other Gammaproteobacteria > Stenotrophomonas)
Derived from the reference map by orthology, which does not show that the pathway is active here.
Only part of this genome's gene assignments is listed here.

## Interactions and regulation (reference wiring, genes placed by orthology)
* C18G peptide activates ICJ04_01270 [phoQ].
* lpxA activates KDO2-lipid A.

## Genes
* lpxA (ICJ04_12640): acyl-ACP--UDP-N-acetylglucosamine O-acyltransferase [K00677; EC 2.3.1.129]
* ICJ04_07030: N-acetylmuramoyl-L-alanine amidase [K01448; EC 3.5.1.28]
* ICJ04_06245: efflux RND transporter periplasmic adaptor subunit [K03585]
* ICJ04_13815: efflux RND transporter periplasmic adaptor subunit [K03585]
* ICJ04_03575: thiol:disulfide interchange protein DsbA\/DsbL [K03673; EC 1.8.4.15]
* ICJ04_03580: thiol:disulfide interchange protein DsbA\/DsbL [K03673; EC 1.8.4.15]
* ICJ04_09545: phosphoethanolamine transferase [K03760; EC 2.7.8.43]
* ICJ04_05820: DegQ family serine endoprotease [K04771; EC 3.4.21.107]
* ICJ04_01270: sensor histidine kinase [K07637; EC 2.7.13.3]
* mprF (ICJ04_06050): bifunctional lysylphosphatidylglycerol flippase\/synthetase MprF [K14205; EC 2.3.2.3]

Name of this pathway: Cationic antimicrobial peptide (CAMP) resistance - Stenotrophomonas sp. 169
KEGG pathway steq01503
Class: Human Diseases > Drug resistance: antimicrobial

Cationic antimicrobial peptides (CAMPs) play an important role in host defense against microbial infection and are key components of the innate immune response. These are found among all classes of life ranging from prokaryotes to humans. In addition to the natural peptides, thousands of synthetic variants have been produced. CAMPs weaken the integrity of the bacterial inner and outer membranes and subsequently kill bacterial cells. On the other hand, bacteria have developed a number of mechanisms against CAMPs. These resistance mechanisms include decreased affinity to CAMPs by substitution of anionic cell surface constituents with cationic molecules; biosynthesis and crosslinking of cell envelope components; external trapping mechanisms that bind or neutralize the CAMPs by direct secretion of proteins, or the release of CAMPs binding molecules from the host cell surface; membrane efflux pumps; and production of peptidases.
